AGORA2 Staphylococcus aureus subsp aureus MRSA131: Unassigned
Organism: Staphylococcus aureus subsp aureus MRSA131
5 reactions and 4 genes.

- ATP + H+ + Propionate => Propinol adenylate + Diphosphate in the cytosol. Propanoate:CoA ligase (AMP-forming) irreversible, encoded by HMPREF9528_RS04395.
- Propinol adenylate + CoA <=> AMP + H+ + Propanoyl-CoA in the cytosol. Propinol Adenylate:Coa Ligase (AMP-Forming) Ec:6.2.1.17 Ec:6.2.1.1, encoded by HMPREF9528_RS04395.
- ATP + D-glycerate => 3-Phospho-D-glycerate + ADP + H+ in the cytosol. ATP:(R)-Glycerate 3-Phosphotransferase Ec:2.7.1.31, encoded by HMPREF9528_RS16305 or HMPREF9528_RS12060.
- Isocitrate + NADP+ <=> oxalatosuccinate(3-) + H+ + NADPH in the cytosol. Isocitrate:NADP+ Oxidoreductase (Decarboxylating) Ec:1.1.1.42, encoded by HMPREF9528_RS09030.
- oxalatosuccinate(3-) + H+ => 2-Oxoglutarate + CO2 in the cytosol. Oxalosuccinate:NADP+ Oxidoreductase (Decarboxylating) Ec:1.1.1.42, encoded by HMPREF9528_RS09030.